Bacterial secretion system - Curtobacterium flaccumfaciens AGQB46
KEGG pathway cpoi03070
Organism: Curtobacterium flaccumfaciens AGQB46 (Prokaryotes > Bacteria > Actinomycetota > Curtobacterium)
Projected from a reference pathway through KEGG orthologs, so not all of it need apply to this organism.
Only part of this genome's gene assignments is listed here.
Class: Environmental Information Processing > Membrane transport

Gram-negative bacteria secrete a wide range of proteins whose functions include biogenesis of organelles, such as pilli and flagella, nutrient acquisition, virulence, and efflux of drugs and other toxins. Six distinct secretion systems have been shown to mediate protein export through the inner and outer membranes of Gram-negative bacteria. These pathways are highly conserved throughout the Gram-negative bacterial species. In Gram-positive bacteria, secreted proteins are commonly translocated across the single membrane by the Sec pathway or the two-arginine (Tat) pathway.

Genes
* secA (OE229_13765): preprotein translocase subunit SecA [K03070; EC 7.4.2.8]
* secE (OE229_14735): preprotein translocase subunit SecE [K03073]
* secF (OE229_11640): preprotein translocase subunit SecF [K03074]
* secG (OE229_12120): preprotein translocase subunit SecG [K03075]
* secY (OE229_01430): preprotein translocase subunit SecY [K03076]
* ffh (OE229_13310): signal recognition particle subunit SRP54 [K03106; EC 3.6.5.4]
* ftsY (OE229_13350): fused signal recognition particle receptor [K03110]
* tatA (OE229_05210): sec-independent protein translocase protein TatA [K03116]
* tatC (OE229_11830): sec-independent protein translocase protein TatC [K03118]
